Model Exported from COBRA Toolbox (hongzhonglu/yeast_GEM_multi_omics_analysis): Transport [c, gm]
Organism: Saccharomyces cerevisiae S288C
6 reactions.

reaction | equation | compartment | EC | gene rule | PMID
r_3662: H2O transport, cytoplasm-Golgi membrane | H2O (s_0803) <-> H2O (s_2994) | cytoplasm | - | - | -
r_3663: phosphate transport, cytoplasm-Golgi membrane | phosphate (s_1322) <-> phosphate (s_2995) | cytoplasm | - | - | -
r_3664: H+ transport, cytoplasm-Golgi membrane | H+ (s_0794) <-> H+ (s_3146) | cytoplasm | - | - | -
r_3665: carbon dioxide transport, cytoplasm-Golgi membrane | CO2 (s_0456) <-> CO2 (s_3147) | cytoplasm | - | - | -
r_3666: ATP transport, cytoplasm-Golgi membrane | ATP (s_0434) <-> ATP (s_3359) | cytoplasm | - | - | -
r_3667: ADP transport, cytoplasm-Golgi membrane | ADP (s_0394) <-> ADP (s_3360) | cytoplasm | - | - | -